One subsystem of AGORA2 Escherichia coli FDA517, a genome-scale metabolic model of Escherichia coli FDA517, version 2.01: 3 reactions and 2 genes.

1. 6, 7-Dihydropteridine Reductase, EC 1.5.1.34
   6,7-dihydrobiopterin + H+ + NADH → NAD+ + 5,6,7,8-tetrahydrobiopterin  (cytosol)
   Genes: ECFDA517_RS04450

2. GTP Cyclohydrolase I, EC 3.5.4.16
   GTP + H2O → 7,8-dihydroneopterin 3-triphosphate(4-) + Formate + H+  (cytosol)
   Genes: 1005473.3.3071_1.peg

3. NADPH:6, 7-Dihydropteridine Oxidoreductase Ec:1.5.1.34
   6,7-dihydrobiopterin + H+ + NADPH → NADP+ + 5,6,7,8-tetrahydrobiopterin  (cytosol)
   Genes: ECFDA517_RS04450

Genes: ECFDA517_RS04450, 1005473.3.3071_1.peg

Subsystem: Tetrahydrobiopterin metabolism